consensus_com (YunliEricHsieh/IMIC): Reactions with no subsystem (part 20 of 34)
Organism: an organism or community that the file does not name
8999 reactions and 2728 genes.

4202. MNXR163211_c1
   H2O + MNXM1094428 => MNXM729302 + MNXM733673  (cytosol_1)
   Genes: b0515

4203. MNXR100024_c1
   MNXM3 + MNXM729302 + MNXM741173 => MNXM1 + MNXM9 + MNXM40333 + MNXM37  (cytosol_1)
   Genes: b1297 or b3870

4204. MNXR95788_c1
   MNXM1 + MNXM738702 + MNXM310 => MNXM5 + MNXM1744  (cytosol_1)
   Genes: b0207 or b1781 or b2834 or b3001 or b3012

4205. MNXR96121_c1
   MNXM5 + MNXM2125 => MNXM1 + MNXM738702 + MNXM114087  (cytosol_1)
   Genes: b1539

4206. MNXR95851_c1
   MNXM1 + MNXM114087 => MNXM13 + MNXM1106  (cytosol_1)
   Genes: b1539

4207. MNXR95149_c1
   H2O + MNXM735438 + MNXM1106 => MNXM729302 + MNXM310 + MNXM732620  (cytosol_1)

4208. MNXR100354_c1
   H2O + MNXM310 => MNXM1 + MNXM731834  (cytosol_1)
   Genes: b1967

4209. MNXR190684_c1
   MNXM1 + 2 MNXM3 => MNXM11 + MNXM1103833  (cytosol_1)
   Genes: b2890 or b4129

4210. MNXR190680_c1
   H2O + MNXM1103833 => 2 MNXM1 + 2 MNXM40333  (cytosol_1)
   Genes: b0049

4211. MNXR95898_c1
   MNXM1 + MNXM738702 + MNXM1532 => MNXM5 + MNXM1178  (cytosol_1)
   Genes: b0414

4212. MNXR96145_c1
   H2O + MNXM1178 => MNXM9 + MNXM737103  (cytosol_1)
   Genes: b0844 or b3812 or b4016

4213. MNXR192628_c1
   MNXM1102294 + MNXM737103 => 2 H2O + MNXM9 + MNXM1107754  (cytosol_1)
   Genes: b0415 or b1662

4214. MNXR192029_c1
   2 MNXM1107754 => MNXM270 + MNXM737103  (cytosol_1)
   Genes: b0415 or b1662

4215. MNXR192609_c1
   MNXM3 + MNXM270 => MNXM1 + MNXM40333 + MNXM1105927  (cytosol_1)
   Genes: b0025

4216. MNXR192636_c1
   H2O + MNXM1105927 => MNXM9 + MNXM270  (cytosol_1)
   Genes: b0446 or b0844 or b3812

4217. MNXR192610_c1
   MNXM3 + MNXM270 => MNXM1 + MNXM40333 + MNXM1105928  (cytosol_1)
   Genes: b0025

4218. MNXR192637_c1
   H2O + MNXM1105928 => MNXM9 + MNXM270  (cytosol_1)
   Genes: b0980 or b1002 or b1766 or b2744 or b4055

4219. MNXR153584_c1
   2 MNXM1 + MNXM10 + MNXM270 => MNXM8 + MNXM727501  (cytosol_1)
   Genes: b3844

4220. MNXR152157_c1
   2 MNXM730514 + MNXM727501 => 2 MNXM1 + MNXM270 + 2 MNXM726711 + 2 MNXM90827  (cytosol_1)
   Genes: b3844 or b4367

4221. MNXR95940_c1
   MNXM1 + MNXM739527 => MNXM13 + MNXM328  (cytosol_1)
   Genes: b2938 or b4117

4222. MNXR152935_c1_r
   MNXM13 + MNXM735018 => MNXM1 + MNXM20 + MNXM1024  (cytosol_1)

4223. MNXR145926_c1
   MNXM1 + MNXM23 + MNXM1024 => MNXM13 + MNXM730605  (cytosol_1)
   Genes: b0114

4224. MNXR110693_c1_r
   MNXM13 + MNXM75 => MNXM1 + MNXM244  (cytosol_1)

4225. MNXR96077_c1
   MNXM1 + MNXM1108206 => MNXM13 + MNXM144  (cytosol_1)
   Genes: b0131

4226. MNXR109366_c1_r
   MNXM13 + MNXM2328 => MNXM1 + MNXM2588  (cytosol_1)
   Genes: b0331

4227. MNXR153048_c1
   2 MNXM1 + MNXM1137656 + 2 MNXM490899 => H2O + MNXM729383 + MNXM739275  (cytosol_1)
   Genes: b2495 or (b1064 and b3503)

4228. MNXR191861_c1
   MNXM729383 + MNXM727871 => 2 MNXM490899 + MNXM1108062  (cytosol_1)
   Genes: b3102

4229. MNXR97151_c1
   H2O + MNXM1108062 => MNXM741619  (cytosol_1)

4230. MNXR97688_c1_r
   MNXM1 + MNXM10 + MNXM741619 => MNXM8 + MNXM736  (cytosol_1)
   Genes: b3575

4231. MNXR97688_c1
   MNXM8 + MNXM736 => MNXM1 + MNXM10 + MNXM741619  (cytosol_1)
   Genes: b3575

4232. MNXR97867_c1
   MNXM1 + MNXM10 + MNXM728588 => MNXM8 + MNXM90185  (cytosol_1)
   Genes: b1288

4233. MNXR152814_c1
   MNXM8 + MNXM1093479 => MNXM1 + MNXM10 + MNXM1106007  (cytosol_1)
   Genes: b0221

4234. MNXR192650_c1
   MNXM1 + MNXM10 + MNXM1105936 => MNXM8 + MNXM1105762  (cytosol_1)
   Genes: b3844

4235. MNXR99213_c1
   MNXM1105762 + MNXM509 => MNXM1105936 + MNXM223  (cytosol_1)
   Genes: b0042 or b1698

4236. MNXR192394_c1
   MNXM1104300 + MNXM1105936 => MNXM1104270 + MNXM1105762  (cytosol_1)
   Genes: b0221

4237. MNXR192395_c1
   MNXM1104270 + MNXM1105762 => MNXM1 + MNXM1104300 + MNXM1105937  (cytosol_1)

4238. MNXR153111_c1_r
   MNXM1 + MNXM10 + MNXM1104300 => MNXM8 + MNXM727276 + MNXM1017  (cytosol_1)
   Genes: b0351 or b1241 or b2455

4239. MNXR95755_c1
   H2O + MNXM8 + MNXM1017 => 2 MNXM1 + MNXM10 + MNXM458  (cytosol_1)

4240. MNXR192657_c1
   MNXM1 + MNXM10 + MNXM1105927 => MNXM8 + MNXM1107623  (cytosol_1)
   Genes: b0937 or b3844

4241. MNXR192420_c1
   MNXM735438 + MNXM1107623 + MNXM1630 => H2O + MNXM1 + MNXM734590 + MNXM1105927 + MNXM726339  (cytosol_1)
   Genes: b0935

4242. MNXR192638_c1
   MNXM1 + MNXM3 + MNXM1105927 => MNXM11 + MNXM1105936  (cytosol_1)
   Genes: b0025

4243. MNXR152808_c1
   MNXM1093479 + MNXM1105936 => MNXM1105762 + MNXM1106007  (cytosol_1)
   Genes: b0221

4244. MNXR153558_c1
   MNXM1105762 + 2 MNXM726712 => 2 MNXM1 + MNXM1105936 + 2 MNXM726711  (cytosol_1)
   Genes: b3844

4245. MNXR192174_c1
   MNXM1092836 + MNXM1105936 => MNXM1104631 + MNXM1105762  (cytosol_1)
   Genes: b0221

4246. MNXR153436_c1_r
   H2O + MNXM1104631 => MNXM1104681  (cytosol_1)
   Genes: b2341 or b3846

4247. MNXR153436_c1
   MNXM1104681 => H2O + MNXM1104631  (cytosol_1)
   Genes: b2341 or b3846

4248. MNXR192175_c1_r
   MNXM1104631 + MNXM1105762 => MNXM1 + MNXM1092836 + MNXM1105937  (cytosol_1)
   Genes: b0221

4249. MNXR190980_c1
   H2O + MNXM1092836 => MNXM1 + MNXM727276 + MNXM1043  (cytosol_1)
   Genes: b0452

4250. MNXR135721_c1
   MNXM3 + MNXM1043 + MNXM740696 => MNXM1 + MNXM11 + MNXM728294 + MNXM728618  (cytosol_1)
   Genes: b2836

4251. MNXR153020_c1_r
   MNXM1 + MNXM11 + MNXM728294 + MNXM741231 => MNXM3 + MNXM739527 + MNXM90751  (cytosol_1)
   Genes: b1876

4252. MNXR94759_c1
   MNXM3 + MNXM1107981 + MNXM3447 => MNXM11 + MNXM728294 + MNXM3693  (cytosol_1)
   Genes: b2836

4253. MNXR153029_c1_r
   MNXM1 + MNXM11 + MNXM728294 + MNXM741178 => MNXM3 + MNXM1107821 + MNXM90665  (cytosol_1)
   Genes: b0930

4254. MNXR153029_c1
   MNXM3 + MNXM1107821 + MNXM90665 => MNXM1 + MNXM11 + MNXM728294 + MNXM741178  (cytosol_1)
   Genes: b0930

4255. MNXR153297_c1_r
   MNXM1 + MNXM11 + MNXM728294 + MNXM729660 => MNXM3 + MNXM738068 + MNXM162355  (cytosol_1)
   Genes: b0526

4256. MNXR153297_c1
   MNXM3 + MNXM738068 + MNXM162355 => MNXM1 + MNXM11 + MNXM728294 + MNXM729660  (cytosol_1)
   Genes: b0526

4257. MNXR145063_c1_r
   MNXM1 + MNXM11 + MNXM728294 + MNXM741207 => MNXM3 + MNXM37 + MNXM71  (cytosol_1)
   Genes: b0680

4258. MNXR95440_c1
   MNXM337 + MNXM37 => MNXM741173 + MNXM1458  (cytosol_1)
   Genes: b1812 and b3360

4259. MNXR95436_c1
   MNXM1458 => MNXM1 + MNXM23 + MNXM421  (cytosol_1)
   Genes: b1096 or b4039

4260. MNXR190722_c1
   H2O + MNXM1 + MNXM3 => MNXM729302 + MNXM1103428  (cytosol_1)
   Genes: none (spontaneous)

4261. MNXR190163_c1
   MNXM728294 + MNXM1103428 => MNXM40333 + MNXM1104559  (cytosol_1)
   Genes: b0474

4262. MNXR189751_c1
   MNXM3 + MNXM1104559 => MNXM40333 + MNXM1103428  (cytosol_1)
   Genes: b2518

4263. MNXR189684_c1
   H2O + MNXM1103428 => MNXM1 + MNXM9 + MNXM1104559  (cytosol_1)
   Genes: b4161 or b4394

4264. MNXR189836_c1
   MNXM1 + MNXM73 + MNXM1104559 => MNXM23 + MNXM1103428  (cytosol_1)
   Genes: b1676 or b1854

4265. MNXR188549_c1
   H2O + MNXM1103428 => MNXM1 + MNXM11 + MNXM1101868  (cytosol_1)
   Genes: b2954

4266. MNXR188247_c1
   H2O + MNXM1101868 => MNXM1104518  (cytosol_1)
   Genes: b4006

4267. MNXR190625_c1_r
   MNXM1103936 + MNXM1104518 => MNXM1103365 + MNXM1102376  (cytosol_1)
   Genes: b4006

4268. MNXR190625_c1
   MNXM1103365 + MNXM1102376 => MNXM1103936 + MNXM1104518  (cytosol_1)
   Genes: b4006

4269. MNXR188117_c1
   MNXM1103936 + MNXM737787 => H2O + MNXM29 + MNXM1102150  (cytosol_1)
   Genes: b2551

4270. MNXR188445_c1
   H2O + MNXM732866 + MNXM1102150 => MNXM1103936 + MNXM959  (cytosol_1)
   Genes: b0134

4271. MNXR188141_c1
   MNXM8 + MNXM29 + MNXM1103936 => MNXM10 + MNXM729302 + MNXM13 + MNXM1102150  (cytosol_1)
   Genes: b0116 or (b0116 and b2903) or (b0116 and b2903 and b2904 and b2905)

4272. MNXR100331_c1
   MNXM1 + MNXM10 + MNXM69 => MNXM8 + MNXM222  (cytosol_1)
   Genes: b1033 or b3553

4273. MNXR100338_c1
   MNXM735438 + MNXM222 => MNXM732620 + MNXM69  (cytosol_1)
   Genes: b1687

4274. MNXR100303_c1
   MNXM1 + 2 MNXM69 => MNXM13 + MNXM475  (cytosol_1)
   Genes: b0507

4275. MNXR114870_c1_r
   H2O + MNXM8 + MNXM13 + MNXM32817 => MNXM1 + MNXM10 + MNXM735438 + MNXM9013  (cytosol_1)
   Genes: b0615 and b0616 or b0039 or b1695

4276. MNXR109597_c1
   MNXM1 + MNXM10 + MNXM735438 + MNXM2160 => H2O + MNXM8 + MNXM345  (cytosol_1)

4277. MNXR100628_c1
   MNXM735438 + MNXM345 => MNXM1 + MNXM739482  (cytosol_1)

4278. MNXR96481_c1
   2 MNXM1 + MNXM742 => MNXM729302 + MNXM13  (cytosol_1)
   Genes: none (spontaneous)

4279. MNXR112361_c1_r
   2 MNXM1 + MNXM13 + MNXM2328 => MNXM5657  (cytosol_1)
   Genes: b0331

4280. MNXR112361_c1
   MNXM5657 => 2 MNXM1 + MNXM13 + MNXM2328  (cytosol_1)
   Genes: b0331

4281. MNXR186732_c1_r
   MNXM1 + MNXM13 + 2 MNXM169 + MNXM726268 => H2O + 2 MNXM178 + MNXM726624  (cytosol_1)
   Genes: b3725

4282. MNXR188596_c1_r
   MNXM727276 + MNXM20 + 2 MNXM178 => MNXM1 + MNXM1104774 + MNXM13 + 2 MNXM169  (cytosol_1)

4283. MNXR190460_c1
   MNXM1104774 + MNXM716 => MNXM1105939 + MNXM25  (cytosol_1)

4284. MNXR190462_c1
   MNXM727276 + MNXM1105939 => MNXM1104774 + MNXM1104266  (cytosol_1)
   Genes: b1397 or b2844

4285. MNXR189251_c1
   MNXM1104266 + MNXM291 => MNXM26 + MNXM618  (cytosol_1)
   Genes: b2371

4286. MNXR190571_c1
   MNXM3 + MNXM727276 + MNXM26 => MNXM11 + MNXM728294 + MNXM1104266  (cytosol_1)
   Genes: b4069

4287. MNXR147175_c1
   MNXM1104266 + MNXM458 => MNXM26 + MNXM1104300  (cytosol_1)
   Genes: b2221 and b2222

4288. MNXR147171_c1_r
   MNXM1 + MNXM738702 + MNXM1104300 => MNXM5 + MNXM727276 + MNXM1017  (cytosol_1)
   Genes: b1241

4289. MNXR153111_c1
   MNXM8 + MNXM727276 + MNXM1017 => MNXM1 + MNXM10 + MNXM1104300  (cytosol_1)
   Genes: b0351 or b1241 or b2455

4290. MNXR100325_c1
   MNXM1 + MNXM10 + MNXM392 => MNXM8 + MNXM732052  (cytosol_1)
   Genes: b1033 or b3553

4291. MNXR100328_c1
   MNXM3 + MNXM732052 => MNXM1 + MNXM40333 + MNXM727604  (cytosol_1)
   Genes: b0514 or b3124

4292. MNXR151144_c1
   MNXM1 + MNXM726915 => MNXM13 + MNXM829  (cytosol_1)

4293. MNXR187624_c1_r
   MNXM13 + MNXM740696 + MNXM725936 => MNXM731940 + MNXM728993  (cytosol_1)
   Genes: b2323 or b1095

4294. MNXR187624_c1
   MNXM731940 + MNXM728993 => MNXM13 + MNXM740696 + MNXM725936  (cytosol_1)
   Genes: b2323 or b1095

4295. MNXR150752_c1
   MNXM1 + MNXM738702 + MNXM725936 => MNXM5 + MNXM741742  (cytosol_1)
   Genes: b1093

4296. MNXR96238_c1
   H2O + MNXM5 + MNXM457 => 2 MNXM1 + MNXM738702 + MNXM289  (cytosol_1)
   Genes: b0312

4297. MNXR96816_c1
   MNXM1 + MNXM3 + MNXM147452 => MNXM332 + MNXM147427  (cytosol_1)
   Genes: b1270

4298. MNXR96816_c1_r
   MNXM332 + MNXM147427 => MNXM1 + MNXM3 + MNXM147452  (cytosol_1)
   Genes: b1270

4299. MNXR96817_c1
   H2O + MNXM3 + MNXM147452 => MNXM11 + MNXM9 + MNXM147427  (cytosol_1)
   Genes: b2459

4300. MNXR145213_c1_r
   MNXM1 + MNXM11 + MNXM728294 + MNXM741222 => MNXM3 + MNXM1107769 + MNXM90878  (cytosol_1)
   Genes: b2514

4301. MNXR145213_c1
   MNXM3 + MNXM1107769 + MNXM90878 => MNXM1 + MNXM11 + MNXM728294 + MNXM741222  (cytosol_1)
   Genes: b2514

4302. MNXR145432_c1_r
   MNXM1 + MNXM11 + MNXM728294 + MNXM739507 => MNXM3 + MNXM1106761 + MNXM90880  (cytosol_1)
   Genes: b0642

4303. MNXR192686_c1
   MNXM20 + MNXM1106761 => MNXM741173 + MNXM404  (cytosol_1)
   Genes: b3770

4304. MNXR192685_c1
   MNXM741173 + MNXM404 => MNXM20 + MNXM1106762  (cytosol_1)
   Genes: b4054 or b3770

4305. MNXR95186_c1
   MNXM192 + MNXM20 => MNXM741173 + MNXM172  (cytosol_1)
   Genes: b1302 or b2662

4306. MNXR104540_c1
   H2O + MNXM8 + MNXM172 => 2 MNXM1 + MNXM10 + MNXM25  (cytosol_1)
   Genes: b1525 or b2661

4307. MNXR100801_c1
   MNXM1 + MNXM10 + MNXM963 => MNXM8 + MNXM1565  (cytosol_1)
   Genes: b4267

4308. MNXR152820_c1
   MNXM8 + MNXM1104435 => MNXM1 + MNXM10 + MNXM1104661  (cytosol_1)
   Genes: b0221

4309. MNXR100874_c1
   MNXM1 + MNXM10 + MNXM606 => H2O + MNXM8 + MNXM83  (cytosol_1)
   Genes: b0029 or b0911

4310. MNXR100796_c1
   MNXM83 => MNXM132  (cytosol_1)
   Genes: b2299 or b2889

4311. MNXR100796_c1_r
   MNXM132 => MNXM83  (cytosol_1)
   Genes: b2299 or b2889

4312. MNXR188567_c1
   5 MNXM83 + MNXM1103344 => 5 MNXM11 + MNXM811  (cytosol_1)
   Genes: b3187

4313. MNXR145600_c1_r
   MNXM1 + MNXM11 + MNXM728294 + MNXM741324 => MNXM3 + MNXM738804 + MNXM90882  (cytosol_1)
   Genes: b2114

4314. MNXR94760_c1
   MNXM3 + MNXM108 + MNXM34810 => MNXM11 + MNXM728294 + MNXM32178  (cytosol_1)
   Genes: b2836

4315. MNXR146001_c1_r
   MNXM1 + MNXM11 + MNXM728294 + MNXM741197 => MNXM3 + MNXM741664 + MNXM90753  (cytosol_1)
   Genes: b1713 and b1714

4316. MNXR94761_c1
   MNXM3 + MNXM1107900 + MNXM3448 => MNXM11 + MNXM728294 + MNXM739592  (cytosol_1)
   Genes: b2836

4317. MNXR146137_c1_r
   2 MNXM1 + MNXM11 + MNXM728294 + MNXM732984 => MNXM114 + MNXM3 + MNXM90667  (cytosol_1)
   Genes: b0194

4318. MNXR137689_c1
   MNXM114 + MNXM232 => MNXM1 + MNXM191 + MNXM1105060  (cytosol_1)
   Genes: b1014

4319. MNXR102302_c1
   2 MNXM1 + MNXM738702 + MNXM1105060 => MNXM5 + MNXM114  (cytosol_1)
   Genes: b0386

4320. MNXR106886_c1
   MNXM114 => MNXM1 + MNXM162989  (cytosol_1)

4321. MNXR155467_c1
   MNXM1105936 + MNXM162989 => MNXM957 + MNXM1105762  (cytosol_1)

4322. MNXR152153_c1
   MNXM1105762 + 2 MNXM730514 => 2 MNXM1 + MNXM1105936 + 2 MNXM726711 + 2 MNXM90827  (cytosol_1)
   Genes: b3844 or b4367

4323. MNXR192388_c1
   MNXM1104435 + MNXM1105936 => MNXM1105762 + MNXM1104661  (cytosol_1)
   Genes: b0221

4324. MNXR192388_c1_r
   MNXM1105762 + MNXM1104661 => MNXM1104435 + MNXM1105936  (cytosol_1)
   Genes: b0221

4325. MNXR190982_c1
   H2O + MNXM1104435 => MNXM1 + MNXM402 + MNXM727276  (cytosol_1)
   Genes: b0452

4326. MNXR96880_c1
   2 MNXM1 + MNXM735438 + MNXM735625 => 2 H2O + 2 MNXM13 + MNXM351  (cytosol_1)
   Genes: b2436

4327. MNXR146109_c1
   1.5 MNXM735438 + MNXM351 => 3 H2O + MNXM1108136  (cytosol_1)
   Genes: b3802 or b3850

4328. MNXR99471_c1
   MNXM1108136 + MNXM726711 => 2 MNXM1 + MNXM249  (cytosol_1)
   Genes: b0475 or b1019 or b2431

4329. MNXR155392_c1
   H2O + MNXM1 + MNXM761 => MNXM729302 + MNXM158  (cytosol_1)
   Genes: b0337 or b2559

4330. MNXR103383_c1
   MNXM1 + MNXM10 + MNXM735438 + MNXM158 => MNXM8 + MNXM2304  (cytosol_1)
   Genes: b1007 or (b1007 and b1012)

4331. MNXR146719_c1
   H2O + MNXM2304 => MNXM1 + MNXM742 + MNXM3415  (cytosol_1)
   Genes: b1011

4332. MNXR138188_c1
   3 MNXM1 + MNXM60 + MNXM727224 => MNXM729302 + 2 MNXM13  (cytosol_1)
   Genes: b0340

4333. MNXR188147_c1
   MNXM3 + MNXM729302 + MNXM1104385 => 2 MNXM1 + MNXM11 + MNXM728294 + MNXM1101285  (cytosol_1)
   Genes: b2507

4334. MNXR188145_c1
   2 MNXM1 + MNXM738702 + MNXM1101285 => MNXM5 + MNXM729302 + MNXM1101868  (cytosol_1)
   Genes: b0104

4335. MNXR188253_c1
   H2O + MNXM8 + MNXM1101868 => MNXM1 + MNXM10 + MNXM1104385  (cytosol_1)
   Genes: b2508

4336. MNXR101008_c1
   MNXM1 + MNXM10 + MNXM310 => MNXM8 + MNXM909  (cytosol_1)
   Genes: b3945

4337. MNXR152821_c1
   MNXM8 + MNXM1104283 => MNXM1 + MNXM10 + MNXM1104173  (cytosol_1)
   Genes: b0221

4338. MNXR95714_c1
   MNXM1 + MNXM10 + MNXM732880 => MNXM8 + MNXM1255  (cytosol_1)
   Genes: b2799

4339. MNXR95714_c1_r
   MNXM8 + MNXM1255 => MNXM1 + MNXM10 + MNXM732880  (cytosol_1)
   Genes: b2799

4340. MNXR101448_c1
   MNXM10 + MNXM1168 => H2O + MNXM8 + MNXM606  (cytosol_1)
   Genes: b2515

4341. MNXR100810_c1
   MNXM1 + MNXM738702 + MNXM606 => H2O + MNXM5 + MNXM83  (cytosol_1)
   Genes: b0029

4342. MNXR97797_c1
   MNXM5 + MNXM694 => MNXM1 + MNXM738702 + MNXM2124  (cytosol_1)
   Genes: b1539

4343. MNXR190856_c1
   H2O + MNXM1 + MNXM1104207 => MNXM729302 + MNXM1103104  (cytosol_1)
   Genes: b2143

4344. MNXR133772_c1
   MNXM9 + MNXM1103104 => MNXM158 + MNXM1103205  (cytosol_1)
   Genes: b3831

4345. MNXR111790_c1
   MNXM1103205 + MNXM1993 => MNXM9 + MNXM6921  (cytosol_1)
   Genes: b4382

4346. MNXR111792_c1
   MNXM3 + MNXM6921 => MNXM40333 + MNXM6123  (cytosol_1)
   Genes: b2066

4347. MNXR159747_c1
   MNXM40333 + MNXM1093418 => MNXM1 + MNXM728294 + MNXM10 + MNXM9  (cytosol_1)
   Genes: b4167

4348. MNXR101863_c1
   MNXM1 + MNXM10 + MNXM509 => MNXM8 + MNXM223  (cytosol_1)
   Genes: b0046 or b1004 or b1109 or b3713

4349. MNXR99637_c1
   MNXM737340 + MNXM223 => MNXM25 + MNXM509  (cytosol_1)
   Genes: (b4151 and b4153 and b4154) or (b4151 and b4152 and b4153 and b4154)

4350. MNXR99641_c1
   MNXM25 + MNXM232 => MNXM737340 + MNXM191  (cytosol_1)
   Genes: (b0723 and b0724) or (b0722 and b0723 and b0724) or (b0721 and b0722 and b0723 and b0724)

4351. MNXR191178_c1
   2 MNXM735438 + MNXM191 => 2 MNXM1 + MNXM232 + 2 MNXM1107906  (cytosol_1)
   Genes: b3029

4352. MNXR191196_c1
   2 MNXM1 + 2 MNXM1107906 => MNXM735438 + MNXM732620  (cytosol_1)
   Genes: b1656 or b3908

4353. MNXR96455_c1
   2 MNXM732620 => 2 H2O + MNXM735438  (cytosol_1)
   Genes: b3942 or b1732

4354. MNXR96094_c1
   MNXM735438 + MNXM1108206 => MNXM1 + MNXM732620 + MNXM599  (cytosol_1)
   Genes: b2574

4355. MNXR97076_c1
   H2O + MNXM1 + MNXM625 => MNXM729302 + MNXM935  (cytosol_1)
   Genes: b1623

4356. MNXR190281_c1
   MNXM3 + MNXM729302 + MNXM1101474 => 2 MNXM1 + MNXM9 + MNXM40333 + MNXM1103718  (cytosol_1)
   Genes: b2780

4357. MNXR153302_c1
   MNXM1 + MNXM737414 + MNXM1103718 => MNXM11 + MNXM736328  (cytosol_1)
   Genes: b0175 or b1409

4358. MNXR146418_c1_r
   2 MNXM1 + MNXM11 + MNXM728294 + MNXM741353 => MNXM3 + MNXM737787 + MNXM91028  (cytosol_1)
   Genes: b0893

4359. MNXR152595_c1
   MNXM3 + MNXM236 + MNXM34811 => MNXM11 + MNXM728294 + MNXM733922  (cytosol_1)
   Genes: b2836

4360. MNXR146548_c1_r
   2 MNXM1 + MNXM11 + MNXM728294 + MNXM741236 => MNXM3 + MNXM142 + MNXM90883  (cytosol_1)
   Genes: b1719

4361. MNXR104833_c1
   MNXM142 => MNXM29 + MNXM75  (cytosol_1)
   Genes: b0870 or b2551

4362. MNXR100450_c1
   MNXM3 + MNXM29 + MNXM735669 => MNXM1 + MNXM9 + MNXM40333 + MNXM490899  (cytosol_1)
   Genes: b2947

4363. MNXR153300_c1
   H2O + MNXM1 + MNXM741395 => MNXM23 + 2 MNXM729302  (cytosol_1)
   Genes: b2871

4364. MNXR188625_c1
   MNXM23 + MNXM8 + MNXM727276 => MNXM10 + MNXM1104266 + MNXM13  (cytosol_1)
   Genes: (b0114 and b0116) or (b0114 and b0115 and b0116)

4365. MNXR101872_c1
   MNXM1 + MNXM10 + MNXM232 => MNXM8 + MNXM191  (cytosol_1)
   Genes: b0046 or b1004 or b1109 or b3713

4366. MNXR137041_c1
   MNXM191 + MNXM732398 => H2O + MNXM232 + MNXM107  (cytosol_1)
   Genes: b1224 or b1468 and b1225 or b1467 and b1227 or b1465 and b2206 or b4079

4367. MNXR145811_c1
   5 MNXM1 + 3 MNXM10 + MNXM107 => 2 H2O + 3 MNXM8 + MNXM729302  (cytosol_1)
   Genes: b3365 or (b3365 and b3366)

4368. MNXR152986_c1
   MNXM729302 + MNXM337 => H2O + MNXM1 + MNXM23 + MNXM188  (cytosol_1)
   Genes: b1263 and b1264 or b1812 and b3360

4369. MNXR190874_c1
   MNXM1 + MNXM529 => MNXM13 + MNXM1106164  (cytosol_1)
   Genes: b2838

4370. MNXR188327_c1
   MNXM1 + MNXM1106164 => MNXM13 + MNXM943  (cytosol_1)
   Genes: b0186 or b4131

4371. MNXR97139_c1
   MNXM20 + MNXM943 => H2O + MNXM1 + MNXM741173 + MNXM1438  (cytosol_1)

4372. MNXR103138_c1
   2 H2O + MNXM8 + MNXM1438 => MNXM1 + MNXM10 + MNXM792  (cytosol_1)
   Genes: b3125

4373. MNXR101876_c1
   MNXM1 + MNXM10 + MNXM2178 => MNXM8 + MNXM558  (cytosol_1)
   Genes: b0046 or b1004 or b1109 or b3713

4374. MNXR190670_c1
   MNXM1102072 + MNXM558 => MNXM1 + MNXM1102167 + MNXM223  (cytosol_1)
   Genes: b3833

4375. MNXR152915_c1
   H2O + MNXM1102167 => MNXM168 + MNXM731817  (cytosol_1)
   Genes: b0159

4376. MNXR146171_c1_r
   MNXM168 + MNXM1108138 => MNXM9 + MNXM625  (cytosol_1)
   Genes: b4384

4377. MNXR146171_c1
   MNXM9 + MNXM625 => MNXM168 + MNXM1108138  (cytosol_1)
   Genes: b4384

4378. MNXR146101_c1
   MNXM1108138 => MNXM732594  (cytosol_1)
   Genes: b4383

4379. MNXR153400_c1
   MNXM732594 => MNXM75 + MNXM739945  (cytosol_1)
   Genes: b4381

4380. MNXR144947_c1
   MNXM8 + MNXM9 + MNXM739945 => MNXM1 + MNXM10 + MNXM1108073  (cytosol_1)
   Genes: b1779

4381. MNXR159744_c1
   H2O + MNXM10 => MNXM1093417  (cytosol_1)
   Genes: b1779 (can also be spontaneous)

4382. MNXR159748_c1_r
   MNXM1093417 => MNXM1093418  (cytosol_1)
   Genes: b4167

4383. MNXR159748_c1
   MNXM1093418 => MNXM1093417  (cytosol_1)
   Genes: b4167

4384. MNXR159745_c1
   H2O + MNXM10 => MNXM1093418  (cytosol_1)
   Genes: b1779 (can also be spontaneous)

4385. MNXR101879_c1
   MNXM1 + MNXM10 + MNXM732620 => 2 H2O + MNXM8  (cytosol_1)
   Genes: b0605 and b0606

4386. MNXR152824_c1
   MNXM8 + MNXM1106160 => MNXM1 + MNXM10 + MNXM1104633  (cytosol_1)
   Genes: b0221

4387. MNXR191999_c1
   MNXM1 + MNXM10 + 2 MNXM1107902 => H2O + MNXM8 + MNXM738430  (cytosol_1)
   Genes: b2710 or (b2710 and b2711)

4388. MNXR95419_c1
   MNXM8 + MNXM664 => MNXM1 + MNXM10 + MNXM1467  (cytosol_1)

4389. MNXR192001_c1
   MNXM10 + 2 MNXM735438 + 2 MNXM1107902 => MNXM1 + MNXM8 + 2 MNXM732398  (cytosol_1)
   Genes: b2552

4390. MNXR153304_c1
   MNXM1 + MNXM90512 + MNXM1103718 => MNXM11 + MNXM736325  (cytosol_1)
   Genes: b0175 or b1409

4391. MNXR146738_c1_r
   MNXM1 + MNXM11 + MNXM728294 + MNXM741267 => MNXM3 + MNXM199 + MNXM90885  (cytosol_1)
   Genes: b0026 or b4258

4392. MNXR96230_c1
   MNXM20 + MNXM199 => MNXM741173 + MNXM732866  (cytosol_1)
   Genes: b3770

4393. MNXR188277_c1
   H2O + MNXM1104266 + MNXM732866 => MNXM1 + MNXM727276 + MNXM730929  (cytosol_1)
   Genes: b0074

4394. MNXR190200_c1
   MNXM1 + MNXM731668 + MNXM1103718 => MNXM11 + MNXM1104403  (cytosol_1)
   Genes: b0175 or b1409

4395. MNXR153150_c1
   H2O + MNXM1104403 => 2 MNXM1 + MNXM1103302 + MNXM731668  (cytosol_1)
   Genes: b3918

4396. MNXR190870_c1
   MNXM3 + MNXM1103302 => MNXM40333 + MNXM1102191  (cytosol_1)
   Genes: b0910

4397. MNXR190800_c1
   H2O + MNXM1102191 => MNXM1 + MNXM9 + MNXM1103302  (cytosol_1)
   Genes: b3614

4398. MNXR188531_c1
   H2O + MNXM1103302 => MNXM9 + MNXM1104207  (cytosol_1)
   Genes: b0675 or b2744

4399. MNXR190858_c1
   H2O + MNXM1104207 => MNXM1108051 + MNXM761  (cytosol_1)
   Genes: b0030 or b0651 or b2162

4400. MNXR146298_c1_r
   MNXM1108051 + MNXM123 => H2O + MNXM731818  (cytosol_1)
   Genes: b2687

4401. MNXR146298_c1
   H2O + MNXM731818 => MNXM1108051 + MNXM123  (cytosol_1)
   Genes: b2687

4402. MNXR189129_c1_r
   MNXM1108051 + MNXM1102325 => H2O + MNXM733458  (cytosol_1)
   Genes: b0030 or b0651 or b2162

4403. MNXR189129_c1
   H2O + MNXM733458 => MNXM1108051 + MNXM1102325  (cytosol_1)
   Genes: b0030 or b0651 or b2162

4404. MNXR189834_c1_r
   MNXM1103205 + MNXM1102325 => MNXM9 + MNXM733458  (cytosol_1)
   Genes: b2407 or b2593

4405. MNXR189834_c1
   MNXM9 + MNXM733458 => MNXM1103205 + MNXM1102325  (cytosol_1)
   Genes: b2407 or b2593

4406. MNXR173289_c1_r
   MNXM1102325 + MNXM3548 => H2O + MNXM733458  (cytosol_1)
   Genes: b0030 or b0651 or b2162

4407. MNXR173289_c1
   H2O + MNXM733458 => MNXM1102325 + MNXM3548  (cytosol_1)
   Genes: b0030 or b0651 or b2162

4408. MNXR150194_c1_r
   MNXM3548 => MNXM732914  (cytosol_1)
   Genes: b3748

4409. MNXR150194_c1
   MNXM732914 => MNXM3548  (cytosol_1)
   Genes: b3748

4410. MNXR173147_c1_r
   MNXM158 + MNXM3548 => H2O + MNXM1103104  (cytosol_1)
   Genes: b0014 or b0030 or b0650 or b0651 or b2162 or b2526

4411. MNXR173048_c1
   H2O + MNXM1103104 => MNXM1108051 + MNXM158  (cytosol_1)
   Genes: b0030 or b0651 or b2162

4412. MNXR188980_c1
   MNXM1104453 + MNXM158 => MNXM11 + MNXM1104823  (cytosol_1)
   Genes: b2498

4413. MNXR188529_c1
   H2O + MNXM1104823 => MNXM9 + MNXM1103104  (cytosol_1)
   Genes: b0675 or b2744 or b4374

4414. MNXR188986_c1
   MNXM3 + MNXM1103104 => MNXM1 + MNXM40333 + MNXM1104823  (cytosol_1)
   Genes: b2066

4415. MNXR188974_c1
   MNXM3 + MNXM1104823 => MNXM40333 + MNXM1102128  (cytosol_1)
   Genes: b0171 or b0910

4416. MNXR188497_c1
   H2O + MNXM1102128 => MNXM1 + MNXM9 + MNXM1104823  (cytosol_1)
   Genes: b3614

4417. MNXR125647_c1_r
   MNXM1104823 + MNXM733171 => MNXM1104754 + MNXM733032  (cytosol_1)

4418. MNXR146683_c1
   MNXM1104754 => MNXM1102185  (cytosol_1)
   Genes: b2036

4419. MNXR146683_c1_r
   MNXM1102185 => MNXM1104754  (cytosol_1)
   Genes: b2036

4420. MNXR125647_c1
   MNXM1104754 + MNXM733032 => MNXM1104823 + MNXM733171  (cytosol_1)

4421. MNXR151527_c1_r
   MNXM1104823 + MNXM732171 => MNXM733032 + MNXM730303  (cytosol_1)
   Genes: b0087

4422. MNXR151527_c1
   MNXM733032 + MNXM730303 => MNXM1104823 + MNXM732171  (cytosol_1)
   Genes: b0087

4423. MNXR145902_c1_r
   MNXM1104823 + MNXM732762 => MNXM733032 + MNXM732168  (cytosol_1)
   Genes: b0087

4424. MNXR145902_c1
   MNXM733032 + MNXM732168 => MNXM1104823 + MNXM732762  (cytosol_1)
   Genes: b0087

4425. MNXR152763_c1_r
   MNXM1104823 + MNXM1101902 => MNXM1104529 + MNXM733032  (cytosol_1)
   Genes: b3784

4426. MNXR146653_c1
   MNXM73 + MNXM1104529 => MNXM9 + MNXM731472  (cytosol_1)
   Genes: b3189

4427. MNXR152004_c1
   MNXM1 + MNXM738702 + MNXM731472 => MNXM5 + MNXM1107410  (cytosol_1)
   Genes: b3972

4428. MNXR152000_c1
   MNXM3 + MNXM1105732 + MNXM1107410 => MNXM1 + MNXM9 + MNXM40333 + MNXM732162  (cytosol_1)
   Genes: b0091

4429. MNXR153308_c1
   MNXM1 + MNXM90510 + MNXM1103718 => MNXM11 + MNXM736316  (cytosol_1)
   Genes: b0175 or b1409

4430. MNXR108458_c1_r
   MNXM1 + MNXM11 + MNXM92324 => MNXM1103553 + MNXM92760  (cytosol_1)
   Genes: b0484 or b3469

4431. MNXR189646_c1
   H2O + MNXM1103553 => MNXM1 + MNXM39 + MNXM397  (cytosol_1)
   Genes: b2153

4432. MNXR153310_c1
   MNXM1 + MNXM737489 + MNXM1103718 => MNXM11 + MNXM736453  (cytosol_1)
   Genes: b0175 or b1409

4433. MNXR153042_c1_r
   MNXM1 + MNXM11 + MNXM728294 + MNXM730168 => MNXM3 + MNXM1108206 + MNXM90752  (cytosol_1)
   Genes: b1866

4434. MNXR138060_c1
   MNXM3 + MNXM1108206 + MNXM732471 => MNXM1 + MNXM11 + MNXM728294 + MNXM722743  (cytosol_1)
   Genes: b3172 or b3960

4435. MNXR145486_c1_r
   MNXM1 + MNXM11 + MNXM728294 + MNXM741246 => MNXM3 + MNXM1106164 + MNXM90881  (cytosol_1)
   Genes: b2890 or b4129

4436. MNXR188332_c1
   MNXM1106164 => MNXM1106165  (cytosol_1)
   Genes: b2840

4437. MNXR188332_c1_r
   MNXM1106165 => MNXM1106164  (cytosol_1)
   Genes: b2840

4438. MNXR146630_c1
   MNXM3 + MNXM1106164 + MNXM741612 => MNXM1 + MNXM9 + MNXM40333 + MNXM739165  (cytosol_1)
   Genes: b0085

4439. MNXR153312_c1
   MNXM1 + MNXM90511 + MNXM1103718 => MNXM11 + MNXM736319  (cytosol_1)
   Genes: b0175 or b1409

4440. MNXR136150_c1_r
   MNXM1 + MNXM11 + MNXM728294 + MNXM18743 => MNXM3 + MNXM727276 + MNXM8601  (cytosol_1)
   Genes: b1805

4441. MNXR94763_c1
   MNXM3 + MNXM1107708 + MNXM3449 => MNXM11 + MNXM728294 + MNXM2150  (cytosol_1)
   Genes: b2836

4442. MNXR136151_c1_r
   MNXM1 + MNXM11 + MNXM728294 + MNXM16086 => MNXM3 + MNXM727276 + MNXM8600  (cytosol_1)
   Genes: b1805

4443. MNXR94771_c1
   MNXM3 + MNXM402 + MNXM3450 => MNXM11 + MNXM728294 + MNXM1771  (cytosol_1)
   Genes: b2836

4444. MNXR136152_c1_r
   MNXM1 + MNXM11 + MNXM728294 + MNXM18744 => MNXM3 + MNXM727276 + MNXM8602  (cytosol_1)
   Genes: b1805

4445. MNXR94772_c1
   MNXM3 + MNXM314 + MNXM34739 => MNXM11 + MNXM728294 + MNXM737417  (cytosol_1)
   Genes: b2836

4446. MNXR190476_c1_r
   MNXM11 + MNXM3196 => MNXM1104453 + MNXM1156  (cytosol_1)
   Genes: b0125

4447. MNXR153056_c1
   MNXM3 + MNXM1104453 => MNXM11 + MNXM728132  (cytosol_1)
   Genes: b2019

4448. MNXR146535_c1_r
   MNXM11 + MNXM5574 => MNXM1104453 + MNXM740930  (cytosol_1)
   Genes: b0125

4449. MNXR188137_c1
   H2O + MNXM37 + MNXM1104453 => MNXM11 + MNXM741173 + MNXM1104549  (cytosol_1)
   Genes: b2312

4450. MNXR188698_c1
   MNXM3 + MNXM29 + MNXM1104549 => MNXM1 + MNXM9 + MNXM40333 + MNXM1104522  (cytosol_1)
   Genes: b4005

4451. MNXR165700_c1
   MNXM1102376 + MNXM1104522 => MNXM1 + MNXM1103936 + MNXM1094915  (cytosol_1)
   Genes: b2500

4452. MNXR165854_c1
   H2O + MNXM3 + MNXM37 + MNXM1094915 => MNXM1 + MNXM9 + MNXM741173 + MNXM40333 + MNXM1094916  (cytosol_1)

4453. MNXR108734_c1
   MNXM3 + MNXM1094916 => MNXM1 + MNXM9 + MNXM40333 + MNXM1105983  (cytosol_1)
   Genes: b2499

4454. MNXR136143_c1
   H2O + MNXM1105983 => MNXM734590 + MNXM9 + 0.5 MNXM735438 + MNXM1104899  (cytosol_1)
   Genes: b2214

4455. MNXR188235_c1
   MNXM3 + MNXM1104899 => MNXM1 + MNXM1104391 + MNXM40333  (cytosol_1)
   Genes: b2103 or b2418

4456. MNXR103045_c1
   MNXM3 + MNXM1104391 => MNXM1101289 + MNXM40333  (cytosol_1)
   Genes: b2103

4457. MNXR94806_c1
   H2O + MNXM1101289 => MNXM1 + MNXM1104391 + MNXM9  (cytosol_1)
   Genes: b0446 or b1134

4458. MNXR153314_c1
   H2O + MNXM1 + MNXM286 => MNXM729302 + MNXM728062  (cytosol_1)
   Genes: none (spontaneous)

4459. MNXR145805_c1
   H2O + MNXM728062 => MNXM1 + MNXM11 + MNXM1922  (cytosol_1)
   Genes: b2954

4460. MNXR95451_c1_r
   MNXM11 + MNXM40333 => MNXM728294 + MNXM332  (cytosol_1)
   Genes: b0474

4461. MNXR95451_c1
   MNXM728294 + MNXM332 => MNXM11 + MNXM40333  (cytosol_1)
   Genes: b0474

4462. MNXR120102_c1_r
   2 MNXM11 + MNXM1100857 => 2 MNXM1103553 + MNXM1101269  (cytosol_1)
   Genes: b3857

4463. MNXR120102_c1
   2 MNXM1103553 + MNXM1101269 => 2 MNXM11 + MNXM1100857  (cytosol_1)
   Genes: b3857

4464. MNXR189259_c1_r
   MNXM11 + MNXM1103700 => MNXM1103718 + MNXM1104368  (cytosol_1)
   Genes: b2877

4465. MNXR153215_c1
   MNXM1 + MNXM1103718 + MNXM730435 => MNXM11 + MNXM730948  (cytosol_1)
   Genes: b2747

4466. MNXR101730_c1_r
   MNXM11 + MNXM3054 => MNXM3 + MNXM1193  (cytosol_1)
   Genes: b0009

4467. MNXR101730_c1
   MNXM3 + MNXM1193 => MNXM11 + MNXM3054  (cytosol_1)
   Genes: b0009

4468. MNXR114873_c1_r
   MNXM11 + MNXM11740 => MNXM1103553 + MNXM1104368  (cytosol_1)
   Genes: b3857

4469. MNXR188167_c1
   3 H2O + MNXM1103553 => 2 MNXM1 + MNXM11 + MNXM39 + MNXM1103734  (cytosol_1)
   Genes: b1277

4470. MNXR189560_c1
   H2O + MNXM1 + MNXM1103734 => MNXM729302 + MNXM1532  (cytosol_1)
   Genes: b0414

4471. MNXR96486_c1
   2 MNXM3 + MNXM729302 + MNXM60 => 2 MNXM1 + MNXM9 + 2 MNXM40333 + MNXM138  (cytosol_1)
   Genes: b0032 and b0033

4472. MNXR153145_c1_r
   2 MNXM1 + MNXM40333 + MNXM138 => MNXM3 + MNXM729302 + MNXM13  (cytosol_1)
   Genes: b0323 or b0521 or b2874

4473. MNXR94773_c1
   MNXM3 + MNXM1107981 + MNXM3452 => MNXM11 + MNXM728294 + MNXM2029  (cytosol_1)
   Genes: b2836

4474. MNXR95450_c1
   MNXM3 + MNXM728294 => 2 MNXM40333  (cytosol_1)
   Genes: b0474

4475. MNXR159751_c1
   MNXM40333 + MNXM1093420 => MNXM1 + MNXM738702 + MNXM728294 + MNXM9  (cytosol_1)
   Genes: b4167

4476. MNXR155694_c1
   H2O + MNXM1 + MNXM360 => MNXM729302 + MNXM452  (cytosol_1)
   Genes: b2065

4477. MNXR97822_c1
   H2O + MNXM452 => MNXM1 + MNXM11 + MNXM234  (cytosol_1)
   Genes: b2251 or b3640

4478. MNXR97207_c1
   H2O + MNXM1 + MNXM704 => MNXM729302 + MNXM492  (cytosol_1)
   Genes: b2143

4479. MNXR97817_c1
   MNXM3 + MNXM492 => MNXM1 + MNXM40333 + MNXM234  (cytosol_1)
   Genes: b1238

4480. MNXR97369_c1
   MNXM1 + MNXM3 + MNXM455 => MNXM11 + MNXM1978  (cytosol_1)
   Genes: b0594

4481. MNXR153452_c1
   3 MNXM1978 + 3 MNXM726941 => 10 MNXM1 + 6 MNXM728294 + MNXM883  (cytosol_1)
   Genes: b0583

4482. MNXR134418_c1
   MNXM1 + MNXM738702 + MNXM807 => MNXM5 + MNXM480  (cytosol_1)
   Genes: b0031

4483. MNXR188900_c1
   H2O + MNXM1104774 + MNXM480 => MNXM727276 + MNXM1563  (cytosol_1)
   Genes: b0166

4484. MNXR104301_c1_r
   MNXM741173 + MNXM1563 => MNXM20 + MNXM729177  (cytosol_1)
   Genes: b0907 or b1302 or b1748 or b2662 or b3359

4485. MNXR95388_c1
   MNXM20 + MNXM817 => MNXM741173 + MNXM1062  (cytosol_1)
   Genes: b1302 or b1748 or b2662 or b3359

4486. MNXR101860_c1
   H2O + MNXM1062 => MNXM26 + MNXM1093051  (cytosol_1)
   Genes: b3957

4487. MNXR153703_c1
   MNXM1093051 => H2O + MNXM1 + MNXM1105060  (cytosol_1)
   Genes: none (spontaneous)

4488. MNXR106651_c1
   2 H2O + MNXM5 + MNXM1105060 => MNXM1 + MNXM738702 + MNXM741173  (cytosol_1)
   Genes: b1014 or b1415 or b1444 or b1525 or b2661 or b3588

4489. MNXR190914_c1
   MNXM1 + MNXM738702 + MNXM281 => MNXM5 + MNXM1103936  (cytosol_1)
   Genes: b0048 or b1606

4490. MNXR190916_c1
   MNXM8 + MNXM1103936 => MNXM1 + MNXM10 + MNXM281  (cytosol_1)
   Genes: b0048 or b1606 and b1101 or b1621

4491. MNXR103056_c1
   MNXM10 + MNXM3415 => H2O + MNXM8 + MNXM162288  (cytosol_1)
   Genes: b1010

4492. MNXR146720_c1_r
   MNXM1 + MNXM162288 + MNXM742 => H2O + MNXM4213  (cytosol_1)
   Genes: b1011

4493. MNXR146720_c1
   H2O + MNXM4213 => MNXM1 + MNXM162288 + MNXM742  (cytosol_1)
   Genes: b1011

4494. MNXR97405_c1
   MNXM1 + MNXM738702 + MNXM148224 => MNXM5 + MNXM1102194  (cytosol_1)
   Genes: b1606

4495. MNXR160669_c1
   MNXM735438 + MNXM1102194 + MNXM741664 => H2O + MNXM148224 + MNXM76  (cytosol_1)

4496. MNXR104858_c1
   MNXM3 + MNXM738068 + MNXM622 + MNXM76 => H2O + MNXM1 + MNXM11 + MNXM728294 + MNXM13 + MNXM1105732 + MNXM960 + MNXM107505  (cytosol_1)
   Genes: b0424 or (b0423 and b3991 and b2530) or (b0423 and b3990 and b3991 and b2530) or (b0423 and b3990 and b3991 and b3992 and b2530) or (b0423 and b3990 and b3991 and b3992 and b2530 and b4407)

4497. MNXR95699_c1
   MNXM1105732 + MNXM161 => MNXM23 + MNXM366  (cytosol_1)
   Genes: b0870 or b2551

4498. MNXR188637_c1
   MNXM23 + MNXM727276 => MNXM1104266 + MNXM39  (cytosol_1)
   Genes: b3951 or (b0823 and b0824) or (b0902 and b0903) or (b0902 and b2579) or (b0902 and b3114) or (b3951 and b3952) or (b0902 and b0903 and b2579)

4499. MNXR190844_c1
   H2O + MNXM1104266 + MNXM46 => MNXM1 + MNXM727276 + MNXM1107753  (cytosol_1)
   Genes: b0720

4500. MNXR191571_c1
   MNXM1107753 => MNXM89661  (cytosol_1)
   Genes: b0771

4501. MNXR191123_c1
   MNXM89661 => MNXM25 + MNXM69  (cytosol_1)
   Genes: b4015

4502. MNXR188878_c1
   MNXM3 + MNXM727276 + MNXM25 => MNXM9 + MNXM1104774 + MNXM40333  (cytosol_1)
   Genes: b0728 and b0729

4503. MNXR190716_c1
   MNXM1104774 + MNXM739527 => MNXM1 + MNXM727276 + MNXM1756  (cytosol_1)
   Genes: b1747

4504. MNXR104239_c1
   2 H2O + 2 MNXM1 + MNXM1756 => 2 MNXM729302 + MNXM13 + MNXM1152  (cytosol_1)
   Genes: b1745

4505. MNXR104477_c1
   MNXM20 + MNXM1152 => MNXM741173 + MNXM1763  (cytosol_1)
   Genes: b1748

4506. MNXR104368_c1
   H2O + MNXM8 + MNXM1763 => 2 MNXM1 + MNXM10 + MNXM1757  (cytosol_1)
   Genes: b1746

4507. MNXR146113_c1
   MNXM1 + MNXM10 + MNXM735438 + MNXM1403 => MNXM8 + MNXM730693  (cytosol_1)
   Genes: b2538 and b2539 and b2540 and b2542

4508. MNXR149684_c1
   MNXM8 + MNXM730693 => MNXM1 + MNXM10 + MNXM826  (cytosol_1)
   Genes: b2541

4509. MNXR195416_c1
   MNXM1 + MNXM10 + MNXM1467 => MNXM8 + MNXM1137654  (cytosol_1)
   Genes: b2137

4510. MNXR152921_c1
   MNXM8 + MNXM733232 => MNXM1 + MNXM10 + MNXM20  (cytosol_1)
   Genes: b2761 or b2913

4511. MNXR195381_c1
   MNXM1 + MNXM10 + MNXM735438 + MNXM982 => H2O + MNXM8 + MNXM736417 + MNXM1137688  (cytosol_1)
   Genes: b1803

4512. MNXR195373_c1
   MNXM735438 + MNXM1137688 => 2 MNXM1 + MNXM1134  (cytosol_1)

4513. MNXR145736_c1
   MNXM1 + MNXM1134 => MNXM726915  (cytosol_1)

4514. MNXR97408_c1
   MNXM1 + MNXM552 + MNXM811 => MNXM11 + MNXM13 + MNXM558  (cytosol_1)
   Genes: b3930

4515. MNXR99639_c1
   MNXM737340 + MNXM558 => MNXM25 + MNXM2178  (cytosol_1)
   Genes: (b4151 and b4153 and b4154) or (b4151 and b4152 and b4153 and b4154)

4516. MNXR190674_c1
   MNXM1102072 + MNXM2178 => MNXM1 + MNXM1102167 + MNXM509  (cytosol_1)
   Genes: b3833

4517. MNXR152916_c1
   H2O + MNXM1102167 => MNXM168 + MNXM731818  (cytosol_1)
   Genes: b0159

4518. MNXR152916_c1_r
   MNXM168 + MNXM731818 => H2O + MNXM1102167  (cytosol_1)
   Genes: b0159

4519. MNXR190872_c1_r
   MNXM1 + MNXM1102167 + MNXM3509 => MNXM1102072 + MNXM761  (cytosol_1)

4520. MNXR138149_c1
   MNXM1102072 + MNXM1020 + MNXM1107418 => MNXM1 + MNXM1103313 + MNXM304 + MNXM738804  (cytosol_1)
   Genes: b0775

4521. MNXR152703_c1
   H2O + MNXM1103313 => MNXM168 + MNXM736134  (cytosol_1)
   Genes: b0159

4522. MNXR188451_c1_r
   MNXM168 + MNXM1103415 => MNXM9 + MNXM1101977  (cytosol_1)
   Genes: b2593

4523. MNXR188451_c1
   MNXM9 + MNXM1101977 => MNXM168 + MNXM1103415  (cytosol_1)
   Genes: b2593

4524. MNXR188460_c1
   MNXM1103415 => MNXM737603  (cytosol_1)

4525. MNXR188460_c1_r
   MNXM737603 => MNXM1103415  (cytosol_1)

4526. MNXR192383_c1_r
   MNXM168 + MNXM1108220 => H2O + MNXM1103313  (cytosol_1)
   Genes: b0159

4527. MNXR192383_c1
   H2O + MNXM1103313 => MNXM168 + MNXM1108220  (cytosol_1)
   Genes: b0159

4528. MNXR146575_c1_r
   MNXM168 + MNXM733374 => MNXM3 + MNXM1104543  (cytosol_1)
   Genes: b0613

4529. MNXR190944_c1
   MNXM3 + MNXM1104543 => MNXM1 + MNXM727276 + MNXM40333  (cytosol_1)
   Genes: b0103

4530. MNXR110946_c1
   MNXM1 + MNXM726805 => H2O + MNXM1091615  (cytosol_1)
   Genes: b2262

4531. MNXR159798_c1
   H2O + MNXM1091615 => MNXM1 + MNXM727276 + MNXM552  (cytosol_1)
   Genes: b0736 or b1686

4532. MNXR97489_c1
   MNXM1 + MNXM738702 + MNXM936 => MNXM5 + MNXM114283  (cytosol_1)
   Genes: b0207 or b3012

4533. MNXR100086_c1
   H2O + MNXM5 + MNXM741173 => MNXM1 + MNXM738702 + MNXM729302 + MNXM20  (cytosol_1)
   Genes: b1761 or (b3212 and b3213)

4534. MNXR97491_c1
   MNXM1 + MNXM738702 + MNXM936 => MNXM5 + MNXM963  (cytosol_1)
   Genes: b3553

4535. MNXR100389_c1
   MNXM5 + MNXM734080 => MNXM738702 + MNXM13 + MNXM145  (cytosol_1)
   Genes: b2029

4536. MNXR190886_c1
   MNXM145 => MNXM39 + MNXM1102294  (cytosol_1)
   Genes: b3041

4537. MNXR99475_c1
   MNXM8 + MNXM39 => MNXM10 + MNXM13  (cytosol_1)
   Genes: b1501 or b3895 or b3891

4538. MNXR106384_c1
   MNXM10 + 2 MNXM726712 => MNXM1 + MNXM8 + 2 MNXM726711  (cytosol_1)

4539. MNXR97779_c1
   MNXM1 + MNXM738702 + MNXM959 => MNXM5 + MNXM593  (cytosol_1)
   Genes: b0425 or b3774

4540. MNXR102345_c1
   MNXM3 + MNXM144 + MNXM593 => MNXM1 + MNXM11 + MNXM728294 + MNXM734864  (cytosol_1)
   Genes: b0133

4541. MNXR153413_c1
   MNXM1 + MNXM738702 + MNXM622 => MNXM5 + MNXM730435  (cytosol_1)
   Genes: b0173

4542. MNXR101242_c1
   MNXM5 + MNXM737787 => MNXM1 + MNXM738702 + MNXM2124  (cytosol_1)
   Genes: b1539

4543. MNXR97868_c1
   MNXM1 + MNXM738702 + MNXM728588 => MNXM5 + MNXM90185  (cytosol_1)
   Genes: b1288

4544. MNXR101443_c1
   MNXM5 + MNXM1107192 => MNXM738702 + MNXM23 + MNXM13  (cytosol_1)
   Genes: b2463

4545. MNXR145922_c1
   MNXM1 + MNXM23 + MNXM727276 + MNXM727218 => MNXM1104266 + MNXM13 + MNXM727502  (cytosol_1)
   Genes: (b0684 and b1378) or (b1378 and b2895)